Terpenoid backbone biosynthesis in Micrococcus luteus
Subsystem of Micrococcus_SEED_model (itsamit/GCM), a genome-scale metabolic model of Micrococcus luteus. It holds 15 reactions and 9 genes.
The model file names no subsystems; reactions are grouped by the subsystem or pathway that their identifiers have in BiGG, VMH, KEGG or MetaCyc, so a group may be only a fragment of its pathway.

1. dimethyallyl diphosphate:NADP+ oxidoreductase, EC 1.17.1.2
   NADPH + H+ + 1-Hydroxy-2-methyl-2-butenyl → H2O + NADP + DMAPP  (cytosol_0)
   Genes: fig|6666666.1000594.peg.1646

2. Isopentenyl-diphosphate delta3-delta2-isomerase, EC 5.3.3.2
   Isopentenyldiphosphate ⇌ DMAPP  (cytosol_0)
   Genes: fig|6666666.1000594.peg.1063

3. Dimethylallyl-diphosphate:isopentenyl-diphosphate, EC 2.5.1.1
   Isopentenyldiphosphate + DMAPP → PPi + H+ + Geranyldiphosphate  (cytosol_0)
   Genes: unknown genes and (fig|6666666.1000594.peg.1908 or fig|6666666.1000594.peg.1065) and unknown gene

4. Geranyl-diphosphate:isopentenyl-diphosphate geranyltrans-transferase, EC 2.5.1.10
   Isopentenyldiphosphate + Geranyldiphosphate → PPi + H+ + Farnesyldiphosphate  (cytosol_0)
   Genes: unknown gene and (fig|6666666.1000594.peg.1065 or fig|6666666.1000594.peg.1908) and unknown genes

5. trans trans Farnesyl diphosphate isopentenyl diphosphate farnesyltranstransferase, EC 2.5.1.29
   Isopentenyldiphosphate + Farnesyldiphosphate → PPi + H+ + Geranylgeranyl  (cytosol_0)
   Genes: fig|6666666.1000594.peg.1908 or fig|6666666.1000594.peg.1065 or fig|6666666.1000594.peg.1066

6. 2E 6E farnesyl diphosphate isopentenyl diphosphate farnesyltranstransferase adding 3 isopentenyl units, EC 2.5.1.83
   3 Isopentenyldiphosphate + Farnesyldiphosphate → 3 PPi + all-trans-Hexaprenyl + 3 H+  (cytosol_0)
   Genes: unknown gene

7. Undecaprenyl diphosphate synthase, EC 2.5.1.31
   Farnesyldiphosphate + 8 Isopentenyldiphosphate → 8 H+ + Bactoprenyl + 8 PPi  (cytosol_0)
   Genes: unknown gene

8. 1-Deoxy-D-xylulose-5-phosphate isomeroreductase, EC 1.1.1.267
   NADP + 2-C-methyl-D-erythritol4-phosphate ⇌ NADPH + H+ + 1-deoxy-D-xylulose5-phosphate  (cytosol_0)
   Genes: fig|6666666.1000594.peg.180

9. 1-hydroxy-2-methyl-2-(E)-butenyl 4-diphosphate reductase (dmpp), EC 1.17.1.2
   NADH + H+ + 1-Hydroxy-2-methyl-2-butenyl → H2O + NAD + DMAPP  (cytosol_0)
   Genes: fig|6666666.1000594.peg.1646

10. ATP:(R)-mevalonate 5-phosphotransferase, EC 2.7.1.36
   ATP + Mevalonic ⇌ ADP + H+ + 5-phosphomevalonate  (cytosol_0)
   Genes: fig|6666666.1000594.peg.776

11. isopentenyl diphosphate NAD plus oxidoreductase, EC 1.17.1.2
   NADH + H+ + 1-Hydroxy-2-methyl-2-butenyl → H2O + NAD + Isopentenyldiphosphate  (cytosol_0)
   Genes: fig|6666666.1000594.peg.1646

12. CTP: 2-C-Methyl-D-erythritol 4-phosphate cytidylyltransferase, EC 2.7.7.60
   CTP + 2-C-methyl-D-erythritol4-phosphate ⇌ PPi + 4--cytidine5-diphospho-2-C-methyl-D-erythritol  (cytosol_0)
   Genes: fig|6666666.1000594.peg.495

13. ATP 4 Cytidine 5 diphospho 2 C methyl D erythritol 2 phosphotransferase, EC 2.7.1.148
   ATP + 4--cytidine5-diphospho-2-C-methyl-D-erythritol ⇌ ADP + H+ + 2-phospho-4--cytidine5-diphospho-2-C-methyl-D-erythritol  (cytosol_0)
   Genes: fig|6666666.1000594.peg.335

14. 2 Phospho 4 cytidine 5 diphospho 2 C methyl D erythritol CMP lyase cyclizing, EC 4.6.1.12
   2-phospho-4--cytidine5-diphospho-2-C-methyl-D-erythritol ⇌ CMP + 2-C-methyl-D-erythritol2-4-cyclodiphosphate  (cytosol_0)
   Genes: fig|6666666.1000594.peg.495

15. isopentenyl-diphosphate:NAD(P)+ oxidoreductase, EC 1.17.1.2
   NADPH + H+ + 1-Hydroxy-2-methyl-2-butenyl → H2O + NADP + Isopentenyldiphosphate  (cytosol_0)
   Genes: fig|6666666.1000594.peg.1646